# Cardiolipin Biosynthesis CL(14:0/14:0/15:1(9Z)/25:0) (SMP0007289, PW008147)

Organism: Saccharomyces cerevisiae
Category: Metabolic

## Summary
The biosynthesis of cardiolipin (CL) begins in the endoplasmic reticulum. Glycerone phosphate interacts with an NADPH resulting in the release of NADP and glycerol 3-phosphate. Glycerol 3-phosphate reacts with glycerol-3-phosphate O-acyltransferase resulting in the release of 1-acyl-sn-glycerol 3-phosphate (lysophosphatidic acid or LysoPA). The resulting compound reacts with an acyl-CoA via lysophosphatidate acyltransferase, resulting in the release of a phosphatidic acid (PA or 1,2-diacyl-sn-glycerol 3-phosphate). Phosphatidic acid is transported to the mitochondrial outer membrane. Once in, it gets transported into the mitochondrial inner membrane. The phosphatidic acid reacts with cytidine triphosphate through a phosphatidate cytidyltransferase resulting in the release of a CDP-diacylglycerol (CDP-DG). The resulting compound reacts with a glycerol 3-phosphate through a CDP-diacylglycerol-glycerol-3-phosphate 3-phosphatidyltransferase resulting in the release of cytidine monophosphate and phosphatidylglycerophosphate (PGP). PGP reacts with phosphatidylglycerophosphatase GEP4 resulting in the release of phosphatidylglycerol (PG). PG reacts with a CDP-DG through a cardiolipin synthase resulting in the release of CL and cytidine monophosphate. Cardiolipin remodelling begins with the removal of an acyl chain to form 1-monolysocardiolipin (1-MLCL) via the lipase Cld1p. This is followed by the enzyme Taz1p transferring an acyl chain from a phospholipid (e.g. phosphatidylcholine) to reform cardiolipin.

## Proteins
Glycerol-3-phosphate O-acyltransferase 2 (GPT2, P36148); Glycerol-3-phosphate O-acyltransferase 1 (SCT1, P32784); acyl-CoA:lyso-phospholipid acyltransferase (ALE1, Q08548); Probable 1-acyl-sn-glycerol-3-phosphate acyltransferase (SLC1, P33333); Lipase 4 (TGL4, P36165); Lysophosphatidic acid:oleoyl-CoA acyltransferase 1 (LOA1, Q06508); Lipase 5 (TGL5, Q12043); CDP-diacylglycerol--glycerol-3-phosphate 3-phosphatidyltransferase (PGS1, P25578); Phosphatidate cytidylyltransferase, mitochondrial (TAM41, P53230); Phosphatidylglycerophosphatase GEP4, mitochondrial (GEP4, P38812); Protein UPS1, mitochondrial (UPS1, Q05776); Mitochondrial distribution and morphology protein 34 (MDM34, P53083); Phosphatidate cytidylyltransferase (CDS1, P38221); Mitochondrial distribution and morphology protein 35 (MDM35, O60200); Maintenance of mitochondrial morphology protein 1 (MMM1, P41800); Mitochondrial distribution and morphology protein 10 (MDM10, P18409); Mitochondrial distribution and morphology protein 12 (MDM12, Q92328); Cardiolipin synthase (CMP-forming) (CRD1, Q07560); lipase Cldp1 (CENPK1137D_3078, N1P9W4); transacylase Taz1p (CENPK1137D_1833, N1NWI7)

## Metabolites
(2E)-Hexadecenoyl-CoA; 1-MLCL(0:0/14:0/14:0/15:1(9Z)); 1-palmitoylglycerol 3-phosphate; 2-MLCL(14:0/14:0/15:1(9Z)/0:0); CDP-DG(14:0/14:0); CDP-DG(15:1(9Z)/25:0); CL(14:0/14:0/15:1(9Z)/25:0); Coenzyme A; Cytidine monophosphate; Cytidine triphosphate; Glycerol 3-phosphate; Glycerone phosphate; Hydrogen Ion; NADP; NADPH; PA(14:0/14:0); PG(14:0/14:0); PGP(14:0/14:0); Palmityl-CoA; Phosphate; Pyrophosphate; Water

## Reactions and transport
1. Hydrogen Ion + Glycerone phosphate + NADPH => NADP + Glycerol 3-phosphate
2. (2E)-Hexadecenoyl-CoA + Glycerol 3-phosphate => Coenzyme A + 1-palmitoylglycerol 3-phosphate; catalyst: Glycerol-3-phosphate O-acyltransferase (GPT2, SCT1)
3. Palmityl-CoA + 1-palmitoylglycerol 3-phosphate => Coenzyme A + PA(14:0/14:0); catalyst: oleoyl-CoA: lysophosphatidate acyltransferase (LOA1, ALE1, TGL4, SLC1, TGL5)
4. Transport: PA(14:0/14:0) [Mitochondrial Outer Membrane] => PA(14:0/14:0) [Inner Membrane]; transporter: Ups1/Mdm35p heterodimer (UPS1, MDM35)
5. Transport: PA(14:0/14:0) [Endoplasmic Reticulum] => PA(14:0/14:0) [Mitochondrial Outer Membrane]; transporter: ERMES COMPLEX (MMM1, MDM12, MDM10, MDM34)
6. PA(14:0/14:0) + Cytidine triphosphate + Hydrogen Ion => CDP-DG(14:0/14:0) + Pyrophosphate; catalyst: Phosphatidate cytidylyltransferase (CDS1, TAM41); EC 2.7.7.41
7. CDP-DG(14:0/14:0) + Glycerol 3-phosphate => Cytidine monophosphate + Hydrogen Ion + PGP(14:0/14:0); catalyst: CDP-diacylglycerol--glycerol-3-phosphate 3-phosphatidyltransferase (PGS1); EC 2.7.8.5
8. Water + PGP(14:0/14:0) => PG(14:0/14:0) + Phosphate; catalyst: Phosphatidylglycerophosphatase GEP4, mitochondrial (GEP4); EC 3.1.3.27
9. CDP-DG(15:1(9Z)/25:0) + PG(14:0/14:0) => Cytidine monophosphate + Hydrogen Ion + CL(14:0/14:0/15:1(9Z)/25:0); catalyst: Cardiolipin synthase (CMP-forming) (CRD1); EC 2.7.8.41
10. CL(14:0/14:0/15:1(9Z)/25:0) => CL(14:0/14:0/15:1(9Z)/25:0) (the change is not specified)
11. CL(14:0/14:0/15:1(9Z)/25:0) => 1-MLCL(0:0/14:0/14:0/15:1(9Z)); catalyst: lipase Cldp1 (CENPK1137D_3078)
12. 1-MLCL(0:0/14:0/14:0/15:1(9Z)) => 2-MLCL(14:0/14:0/15:1(9Z)/0:0)
13. 2-MLCL(14:0/14:0/15:1(9Z)/0:0) => 2-MLCL(14:0/14:0/15:1(9Z)/0:0) (the change is not specified)
14. 2-MLCL(14:0/14:0/15:1(9Z)/0:0) => CL(14:0/14:0/15:1(9Z)/25:0); catalyst: transacylase Taz1p (CENPK1137D_1833)